Generated by homology with MetaCyc database (JunGeng/Microbiota-D3): formaldehyde assimilation II (assimilatory RuMP Cycle)
Organism: Ruminococcaceae bacterium D16
6 reactions and 6 genes.

- beta-D-fructose 1,6-bisphosphate ⇌ glycerone phosphate + D-glyceraldehyde 3-phosphate in the system. fructose-bisphosphate aldolase;fructose-1,6-bisphosphate aldolase;D-fructose-1,6-bisphosphate D-glyceraldehyde-3-phosphate-lyase (glycerone-phosphate-forming);fructose bisphosphate aldolase;D-fructose 1,6-bisphosphate aldolase (EC 4.1.2.13), encoded by WP_008982819.1. Rhea 14732; KEGG R01068.
- D-erythrose 4-phosphate + D-xylulose 5-phosphate ⇌ beta-D-fructofuranose 6-phosphate + D-glyceraldehyde 3-phosphate in the system. transketolase;D-fructose 6-phosphate:D-glyceraldehyde-3-phosphate glycolaldehydetransferase (EC 2.2.1.1), encoded by WP_040649041.1. Rhea 27629; KEGG R01830, R01067.
- ATP + beta-D-fructofuranose 6-phosphate → ADP + beta-D-fructose 1,6-bisphosphate + H+ in the system. 6-phosphofructokinase;6-phosphofructose kinase (EC 2.7.1.11), encoded by WP_008981859.1 or WP_008982103.1. Rhea 16110; KEGG R00756.
- Sedoheptulose7-phosphate + D-glyceraldehyde 3-phosphate ⇌ ribose-5-phosphate + D-xylulose 5-phosphate in the system. transketolase;sedoheptulose-7-phosphate:D-glyceraldehyde-3-phosphate glycoaldehyde transferase (EC 2.2.1.1), encoded by WP_040649041.1. Rhea 10511; KEGG R01641.
- ribose-5-phosphate ⇌ D-ribulose 5-phosphate in the system. ribose-5-phosphate isomerase;ribose-5-phosphate isomerase A;ribose 5-phosphate isomerase (EC 5.3.1.6), encoded by WP_008982048.1. Rhea 14660; KEGG R01056.
- D-ribulose 5-phosphate ⇌ D-xylulose 5-phosphate in the system. ribulose-phosphate 3-epimerase;ribulose phosphate 3-epimerase;pentose-5-phosphate 3-epimerase (EC 5.1.3.1), encoded by WP_008982412.1. Rhea 13680; KEGG R01529.